Reactions with no subsystem in an organism or community that the file does not name (part 1 of 8)
Subsystem of model_updatedBiggDatabase (BioSystemsUM/bit-analysis), a genome-scale metabolic model of an organism or community that the file does not name. It holds 1009 reactions and 520 genes.

reaction | equation | compartment | EC | gene rule | PMID
FCLPA__cytop: fc1p c⇌dhap c+lald L c | fc1p c L-Fuculose 1-phosphate ⇌ lald L c L-Lactaldehyde + dhap c Dihydroxyacetone phosphate | cytosol | 4.1.2.17 | YP_177971 | -
FBA2__cytop: f1p c⇌dhap c+glyald c | f1p c D-Fructose 1-phosphate ⇌ glyald c D-Glyceraldehyde + dhap c Dihydroxyacetone phosphate | cytosol | 4.1.2.13 | NP_216791 | -
G3PD1ir__cytop: dhap c+h c+nadh c→glyc3p c+nad c | h c H+ + nadh c Nicotinamide adenine dinucleotide - reduced + dhap c Dihydroxyacetone phosphate → glyc3p c Glycerol 3-phosphate + nad c Nicotinamide adenine dinucleotide | cytosol | 1.1.1.94, 1.1.1.8 | YP_177700 or NP_215674 | -
G3PD7__cytop: 2dmmq8 c+glyc3p c→2dmmql8 c+dhap c | glyc3p c Glycerol 3-phosphate + 2dmmq8 c 2-Demethylmenaquinone 8 → 2dmmql8 c 2-Demethylmenaquinol 8 + dhap c Dihydroxyacetone phosphate | cytosol | 1.1.99.5 | - | -
FRD3__cytop: 2dmmql8 c+fum c→2dmmq8 c+succ c | 2dmmql8 c 2-Demethylmenaquinol 8 + fum c Fumarate → 2dmmq8 c 2-Demethylmenaquinone 8 + succ c Succinate | cytosol | 1.3.99.1 | - | -
AMMQT8_2__cytop: 2dmmq8 c+amet c→ahcys c+h c+mqn8 c | 2dmmq8 c 2-Demethylmenaquinone 8 + amet c S-Adenosyl-L-methionine → ahcys c S-Adenosyl-L-homocysteine + h c H+ + mqn8 c Menaquinone 8 | cytosol | - | NP_216920 | -
AHCYSNS__cytop: ahcys c+h2o c→ade c+rhcys c | ahcys c S-Adenosyl-L-homocysteine + h2o c H2O H2O → ade c Adenine + rhcys c S-Ribosyl-L-homocysteine | cytosol | 3.2.2.9 | NP_218334 | -
ADPT__cytop: ade c+prpp c→amp c+ppi c | ade c Adenine + prpp c 5-Phospho-alpha-D-ribose 1-diphosphate → amp c AMP C10H12N5O7P + ppi c Diphosphate | cytosol | 2.4.2.7, 2.4.2.8 | NP_218286 | -
GALUi__cytop: g1p c+h c+utp c⇌ppi c+udpg c | utp c UTP C9H11N2O15P3 + h c H+ + g1p c D-Glucose 1-phosphate ⇌ ppi c Diphosphate + udpg c UDPglucose | cytosol | 2.7.7.64, 2.7.7.9 | NP_215951 | -
NMNAT__cytop: atp c+h c+nmn c⇌nad c+ppi c | nmn c NMN C11H14N2O8P + h c H+ + atp c ATP C10H12N5O13P3 ⇌ nad c Nicotinamide adenine dinucleotide + ppi c Diphosphate | cytosol | 2.7.7.18, 2.7.7.1 | NP_215905 | -
ALDD4__cytop: btal c+h2o c+nad c→but c+2.0h c+nadh c | btal c Butanal C4H8O + nad c Nicotinamide adenine dinucleotide + h2o c H2O H2O → 2 h c H+ + nadh c Nicotinamide adenine dinucleotide - reduced + but c Butyrate (n-C4:0) | cytosol | - | - | -
BUTCT__cytop: accoa c+but c→ac c+btcoa c | accoa c Acetyl-CoA + but c Butyrate (n-C4:0) → ac c Acetate + btcoa c Butanoyl-CoA | cytosol | 2.8.3.8 | - | -
ACKr__cytop: ac c+atp c⇌actp c+adp c | ac c Acetate + atp c ATP C10H12N5O13P3 ⇌ adp c ADP C10H12N5O10P2 + actp c Acetyl phosphate | cytosol | 2.7.2.1, 2.7.2.15 | NP_218204 or NP_215963 or YP_178016 | -
PTAr__cytop: accoa c+pi c⇌actp c+coa c | pi c Phosphate + accoa c Acetyl-CoA ⇌ actp c Acetyl phosphate + coa c Coenzyme A | cytosol | 2.3.1.8 | NP_217608 | -
GLYAT__cytop: accoa c+gly c⇌2aobut c+coa c | accoa c Acetyl-CoA + gly c Glycine ⇌ 2aobut c L-2-Amino-3-oxobutanoate + coa c Coenzyme A | cytosol | 2.3.1.37, 2.3.1.29 | NP_217595 | -
ATHRDHr__cytop: athr L c+nadp c⇌2aobut c+h c+nadph c | nadp c Nicotinamide adenine dinucleotide phosphate + athr L c L-Allo-threonine ⇌ h c H+ + nadph c Nicotinamide adenine dinucleotide phosphate - reduced + 2aobut c L-2-Amino-3-oxobutanoate | cytosol | 1.1.1.381 | NP_216241 or NP_216103 or NP_216453 or YP_177665 or YP_177884 or NP_215955 or NP_217911 | -
GTHOr__cytop: gthox c+h c+nadph c→2.0gthrd c+nadp c | h c H+ + nadph c Nicotinamide adenine dinucleotide phosphate - reduced + gthox c Oxidized glutathione → nadp c Nicotinamide adenine dinucleotide phosphate + 2 gthrd c Reduced glutathione | cytosol | 1.8.1.7 | NP_214563 or NP_216830 or NP_217324 or NP_215383 or NP_216337 | -
SCYSSL__cytop: 2.0gthrd c+scys L c→cys L c+gthox c+h c+so3 c | 2 gthrd c Reduced glutathione + scys L c S-Sulfo-L-cysteine → h c H+ + gthox c Oxidized glutathione + cys L c L-Cysteine + so3 c Sulfite | cytosol | - | - | -
SCYSDS__cytop: cys L c+sufse c→ala L c+sufsesh c | sufse c SufSE sulfur acceptor complex + cys L c L-Cysteine → ala L c L-Alanine + sufsesh c SufSE with bound sulfur | cytosol | - | - | -
AOXSr2__cytop: ala L c+pimACP c→8aonn c+ACP c+co2 c | pimACP c Pimeloyl-[acyl-carrier protein] + ala L c L-Alanine → 8aonn c 8-Amino-7-oxononanoate + co2 c CO2 CO2 + ACP c Acyl carrier protein | cytosol | 2.3.1.47 | NP_217595 | -
AMAOTr__cytop: 8aonn c+amet c⇌amob c+dann c | 8aonn c 8-Amino-7-oxononanoate + amet c S-Adenosyl-L-methionine ⇌ dann c 7,8-Diaminononanoate + amob c S-Adenosyl-4-methylthio-2-oxobutanoate | cytosol | 2.6.1.62 | NP_216600 or NP_216446 or NP_218088 or NP_217917 or NP_217894 | -
AOXSr__cytop: ala L c+h c+pmcoa c⇌8aonn c+co2 c+coa c | pmcoa c Pimeloyl-CoA + h c H+ + ala L c L-Alanine ⇌ 8aonn c 8-Amino-7-oxononanoate + co2 c CO2 CO2 + coa c Coenzyme A | cytosol | 2.3.1.47 | NP_217595 | -
OBTFL__cytop: 2obut c+coa c→for c+ppcoa c | 2obut c 2-Oxobutanoate + coa c Coenzyme A → for c Formate + ppcoa c Propanoyl-CoA | cytosol | 2.3.1.54 | - | -
DBRC__cytop: dmbzid c+h2o c+nh4 c+nicrnt c+3.0o2 c⇌3.0for c+5.0h c+pi c+ribflv c | nicrnt c Nicotinate D-ribonucleotide + h2o c H2O H2O + nh4 c Ammonium + 3 o2 c O2 O2 + dmbzid c 5,6-Dimethylbenzimidazole ⇌ pi c Phosphate + 3 for c Formate + 5 h c H+ + ribflv c Riboflavin C17H20N4O6 | cytosol | - | - | -
FTHFLi__cytop: atp c+for c+thf c→10fthf c+adp c+pi c | for c Formate + thf c 5,6,7,8-Tetrahydrofolate + atp c ATP C10H12N5O13P3 → pi c Phosphate + adp c ADP C10H12N5O10P2 + 10fthf c 10-Formyltetrahydrofolate | cytosol | 6.3.4.3 | - | -
GARFT__cytop: 10fthf c+gar c⇌fgam c+h c+thf c | gar c N1-(5-Phospho-D-ribosyl)glycinamide + 10fthf c 10-Formyltetrahydrofolate ⇌ h c H+ + thf c 5,6,7,8-Tetrahydrofolate + fgam c N2-Formyl-N1-(5-phospho-D-ribosyl)glycinamide | cytosol | 2.1.2.2 | NP_217211 or NP_218204 or YP_178016 | -
FGFT__cytop: fgam c+3.0h c+thf c→gar c+h2o c+methf c | 3 h c H+ + thf c 5,6,7,8-Tetrahydrofolate + fgam c N2-Formyl-N1-(5-phospho-D-ribosyl)glycinamide → gar c N1-(5-Phospho-D-ribosyl)glycinamide + h2o c H2O H2O + methf c 5,10-Methenyltetrahydrofolate | cytosol | - | NP_217211 or NP_218204 or YP_178016 | -
PRAGSr__cytop: atp c+gly c+pram c⇌adp c+gar c+h c+pi c | gly c Glycine + pram c 5-Phospho-beta-D-ribosylamine + atp c ATP C10H12N5O13P3 ⇌ pi c Phosphate + adp c ADP C10H12N5O10P2 + h c H+ + gar c N1-(5-Phospho-D-ribosyl)glycinamide | cytosol | 6.3.4.13 | NP_214536 | -
GART__cytop: atp c+for c+gar c→adp c+fgam c+h c+pi c | for c Formate + gar c N1-(5-Phospho-D-ribosyl)glycinamide + atp c ATP C10H12N5O13P3 → pi c Phosphate + adp c ADP C10H12N5O10P2 + h c H+ + fgam c N2-Formyl-N1-(5-phospho-D-ribosyl)glycinamide | cytosol | - | NP_218204 or YP_178016 | -
GLTPD__cytop: galt1p c+nad c⇌h c+nadh c+tag6p D c | galt1p c Galactitol 1-phosphate + nad c Nicotinamide adenine dinucleotide ⇌ h c H+ + nadh c Nicotinamide adenine dinucleotide - reduced + tag6p D c D-Tagatose 6-phosphate | cytosol | 1.1.1.251 | NP_214773 or NP_216900 | -
I4FE4ST__cytop: 4.0h c+iscu 4fe4s c→4fe4s c+iscu c | 4 h c H+ + iscu 4fe4s c IscU with bound [4Fe-4S] cluster → 4fe4s c [4Fe-4S] iron-sulfur cluster + iscu c IscU scaffold protein | cytosol | - | - | -
LIPOS__cytop: 4fe4s c+2.0amet c+h c+nad c+octapb c→2fe2s c+2.0dad 5 c+2.0fe2 c+lipopb c+2.0met L c+nadh c | 4fe4s c [4Fe-4S] iron-sulfur cluster + h c H+ + nad c Nicotinamide adenine dinucleotide + 2 amet c S-Adenosyl-L-methionine + octapb c Octanoate (protein bound) → 2fe2s c [2Fe-2S] iron-sulfur cluster + nadh c Nicotinamide adenine dinucleotide - reduced + 2 met L c L-Methionine + 2 fe2 c Fe2+ mitochondria + 2 dad 5 c 5'-Deoxyadenosine + lipopb c Lipoate (protein bound) | cytosol | - | NP_216209 | -
BTS5__cytop: 2fe2s c+amet c+dtbt c→2fe1s c+btn c+dad 5 c+h c+met L c | 2fe2s c [2Fe-2S] iron-sulfur cluster + dtbt c Dethiobiotin + amet c S-Adenosyl-L-methionine → h c H+ + btn c Biotin + met L c L-Methionine + 2fe1s c [2Fe-1S] desulfurated iron-sulfur cluster + dad 5 c 5'-Deoxyadenosine | cytosol | - | YP_177692 | -
S2FE2SR__cytop: 2fe1s c+atp c+h2o c+sufbcd c+sufsesh c→adp c+5.0h c+pi c+sufbcd 2fe2s c+sufse c | 2fe1s c [2Fe-1S] desulfurated iron-sulfur cluster + sufsesh c SufSE with bound sulfur + atp c ATP C10H12N5O13P3 + h2o c H2O H2O + sufbcd c SufBCD scaffold complex → pi c Phosphate + adp c ADP C10H12N5O10P2 + 5 h c H+ + sufse c SufSE sulfur acceptor complex + sufbcd 2fe2s c SufBCD with bound [2Fe-2S] cluster | cytosol | - | - | -
CBIAT__cytop: atp c+cbi c+h c⇌adocbi c+pppi c | h c H+ + atp c ATP C10H12N5O13P3 + cbi c Cobinamide ⇌ adocbi c Adenosyl cobinamide + pppi c Inorganic triphosphate | cytosol | 2.5.1.17 | NP_216412 or NP_214864 | -
ADOCBIK__cytop: adocbi c+atp c→adocbip c+adp c+h c | adocbi c Adenosyl cobinamide + atp c ATP C10H12N5O13P3 → adp c ADP C10H12N5O10P2 + h c H+ + adocbip c Adenosyl cobinamide phosphate | cytosol | 2.7.1.156 | YP_177730 | -
ACBIPGT__cytop: adocbip c+gtp c+h c→agdpcbi c+ppi c | h c H+ + adocbip c Adenosyl cobinamide phosphate + gtp c GTP C10H12N5O14P3 → ppi c Diphosphate + agdpcbi c Adenosine-GDP-cobinamide | cytosol | 2.7.7.62 | YP_177730 | -
APAT_1__cytop: atp c+ppa c⇌ppi c+ppad c | ppa c Propionate (n-C3:0) + atp c ATP C10H12N5O13P3 ⇌ ppad c Propionyladenylate + ppi c Diphosphate | cytosol | - | NP_215958 or NP_216776 or NP_216373 or NP_217565 or NP_214521 or NP_217791 or NP_218352 or NP_214546 or NP_216312 or NP_216580 or NP_215259 or NP_214592 or NP_215277 or NP_216662 or NP_218150 | -
PACPT_1__cytop: coa c+ppad c⇌amp c+h c+ppcoa c | ppad c Propionyladenylate + coa c Coenzyme A ⇌ amp c AMP C10H12N5O7P + h c H+ + ppcoa c Propanoyl-CoA | cytosol | - | NP_215958 or NP_216776 or NP_216373 or NP_217565 or NP_214521 or NP_217791 or NP_218352 or NP_214546 or NP_216312 or NP_216580 or NP_215259 or NP_214592 or NP_215277 or NP_216662 or NP_218150 | -
EAR100x__cytop: h c+nadh c+tdec2eACP c→dcaACP c+nad c | tdec2eACP c Trans-Dec-2-enoyl-[acyl-carrier protein] + h c H+ + nadh c Nicotinamide adenine dinucleotide - reduced → nad c Nicotinamide adenine dinucleotide + dcaACP c Decanoyl-ACP (n-C10:0ACP) | cytosol | - | NP_218440 or YP_177674 | -
3OAS120__cytop: dcaACP c+h c+malACP c→3oddecACP c+ACP c+co2 c | h c H+ + malACP c Malonyl-[acyl-carrier protein] + dcaACP c Decanoyl-ACP (n-C10:0ACP) → co2 c CO2 CO2 + ACP c Acyl carrier protein + 3oddecACP c 3-Oxododecanoyl-[acyl-carrier protein] | cytosol | 2.3.1.86 | NP_216382 or NP_216329 | -
3OAR120__cytop: 3oddecACP c+h c+nadph c⇌3hddecACP c+nadp c | h c H+ + nadph c Nicotinamide adenine dinucleotide phosphate - reduced + 3oddecACP c 3-Oxododecanoyl-[acyl-carrier protein] ⇌ nadp c Nicotinamide adenine dinucleotide phosphate + 3hddecACP c (R)-3-Hydroxydodecanoyl-[acyl-carrier protein] | cytosol | 1.1.1.100, 2.3.1.86, 2.3.1.85 | NP_216241 or NP_216962 or NP_216660 or NP_215679 or YP_177665 or NP_216535 or NP_216808 or NP_218440 or NP_217818 or NP_217097 or NP_218265 or YP_177938 or NP_217226 or NP_215599 or NP_215662 or NP_215938 or NP_215455 or NP_215955 or NP_218041 | -
G6PDH2r__cytop: g6p c+nadp c⇌6pgl c+h c+nadph c | nadp c Nicotinamide adenine dinucleotide phosphate + g6p c D-Glucose 6-phosphate ⇌ h c H+ + nadph c Nicotinamide adenine dinucleotide phosphate - reduced + 6pgl c 6-phospho-D-glucono-1,5-lactone | cytosol | 1.1.1.363, 1.1.1.49 | NP_217561 or NP_215873 | -
DHBS__cytop: 23dhb c+atp c+h c→23dhba c+ppi c | h c H+ + 23dhb c 2,3-Dihydroxybenzoate + atp c ATP C10H12N5O13P3 → 23dhba c (2,3-Dihydroxybenzoyl)adenylate + ppi c Diphosphate | cytosol | 2.7.7.58 | NP_214546 or NP_215958 or NP_216312 or NP_216373 or NP_215025 or NP_214521 or NP_215259 or NP_215277 or NP_217791 or NP_218352 or NP_216662 or NP_218150 | -
AADb__cytop: ac c+atp c⇌ppi c+aad c | ac c Acetate + atp c ATP C10H12N5O13P3 ⇌ aad c Acetyl-adenylate + ppi c Diphosphate | cytosol | - | NP_215958 or NP_216776 or NP_216373 or NP_217565 or NP_214521 or NP_217791 or NP_218352 or NP_214546 or NP_216312 or NP_216580 or NP_215259 or NP_214592 or NP_215277 or NP_216662 or NP_218150 | -
AADa__cytop: coa c+aad c⇌accoa c+amp c | aad c Acetyl-adenylate + coa c Coenzyme A ⇌ amp c AMP C10H12N5O7P + accoa c Acetyl-CoA | cytosol | - | NP_215958 or NP_216776 or NP_216373 or NP_217565 or NP_214521 or NP_217791 or NP_218352 or NP_214546 or NP_216312 or NP_216580 or NP_215259 or NP_214592 or NP_215277 or NP_216662 or NP_218150 | -
G1PACT__cytop: accoa c+gam1p c→acgam1p c+coa c+h c | accoa c Acetyl-CoA + gam1p c D-Glucosamine 1-phosphate → h c H+ + acgam1p c N-Acetyl-D-glucosamine 1-phosphate + coa c Coenzyme A | cytosol | 2.3.1.4, 2.3.1.157 | NP_216014 | -
UAGDP__cytop: acgam1p c+h c+utp c→ppi c+uacgam c | utp c UTP C9H11N2O15P3 + h c H+ + acgam1p c N-Acetyl-D-glucosamine 1-phosphate → uacgam c UDP-N-acetyl-D-glucosamine + ppi c Diphosphate | cytosol | 2.7.7.23 | NP_216014 | -
NNATr__cytop: atp c+h c+nicrnt c⇌dnad c+ppi c | h c H+ + nicrnt c Nicotinate D-ribonucleotide + atp c ATP C10H12N5O13P3 ⇌ dnad c Deamino-NAD+ + ppi c Diphosphate | cytosol | 2.7.7.18, 2.7.7.1 | NP_215905 | -
PPA__cytop: h2o c+ppi c→h c+2.0pi c | ppi c Diphosphate + h2o c H2O H2O → 2 pi c Phosphate + h c H+ | cytosol | 3.6.1.1 | NP_215872 | -
MACPD__cytop: h c+malACP c→acACP c+co2 c | h c H+ + malACP c Malonyl-[acyl-carrier protein] → co2 c CO2 CO2 + acACP c Acetyl-ACP | cytosol | 4.1.1.87 | NP_216382 or NP_216329 | -
EICACP__cytop: acACP c+9.0malACP c+18.0nadph c→9.0ACP c+9.0co2 c+18.0nadp c+eicacp c | 18 nadph c Nicotinamide adenine dinucleotide phosphate - reduced + 9 malACP c Malonyl-[acyl-carrier protein] + acACP c Acetyl-ACP → 9 co2 c CO2 CO2 + 9 ACP c Acyl carrier protein + 18 nadp c Nicotinamide adenine dinucleotide phosphate + eicacp c Eicosanoyl-ACP | cytosol | - | NP_216962 or NP_216660 or NP_215679 or YP_177665 or NP_216535 or NP_216808 or NP_218440 or NP_217818 or NP_217097 or NP_216493 or NP_217911 or NP_218265 or YP_177938 or NP_217226 or NP_215599 or NP_215662 or NP_215938 or NP_215955 or NP_218041 | -
TAM1__cytop: o2 c+rdxr c+dodecacp c⇌ACP c+rdxo c+bhdodec c | rdxr c Rubredoxin reduced + dodecacp c Dodecanoyl-[acp] + o2 c O2 O2 ⇌ ACP c Acyl carrier protein + rdxo c Rubredoxin oxidized + bhdodec c Beta hydroxy dodecanoic acid | cytosol | - | NP_218413 | -
ACOATA__cytop: ACP c+accoa c⇌acACP c+coa c | accoa c Acetyl-CoA + ACP c Acyl carrier protein ⇌ acACP c Acetyl-ACP + coa c Coenzyme A | cytosol | 2.3.1.180, 2.3.1.179, 2.3.1.86, 2.3.1.85, 2.3.1.41, 2.3.1.38 | NP_214926 | -
TETACP__cytop: acACP c+6.0malACP c+12.0nadph c→6.0ACP c+6.0co2 c+12.0nadp c+tetacp c | 12 nadph c Nicotinamide adenine dinucleotide phosphate - reduced + 6 malACP c Malonyl-[acyl-carrier protein] + acACP c Acetyl-ACP → 6 co2 c CO2 CO2 + 6 ACP c Acyl carrier protein + 12 nadp c Nicotinamide adenine dinucleotide phosphate + tetacp c Tetradecanoyl-ACP | cytosol | - | NP_216962 or NP_216660 or NP_215679 or YP_177665 or NP_216535 or NP_216808 or NP_218440 or NP_217818 or NP_217097 or NP_216493 or NP_217911 or NP_218265 or YP_177938 or NP_217226 or NP_215599 or NP_215662 or NP_215938 or NP_215955 or NP_218041 | -
TAM4__cytop: fadh2 c+o2 c+tetacp c⇌ACP c+fad c+bhtetdec c | tetacp c Tetradecanoyl-ACP + fadh2 c Flavin adenine dinucleotide reduced + o2 c O2 O2 ⇌ ACP c Acyl carrier protein + fad c Flavin adenine dinucleotide oxidized + bhtetdec c Beta hydroxy tetradecanoic acid | cytosol | - | NP_218413 | -
PPACO__cytop: ACP c+ppcoa c→coa c+propacp c | ACP c Acyl carrier protein + ppcoa c Propanoyl-CoA → propacp c Propanoyl-ACP + coa c Coenzyme A | cytosol | - | NP_216962 or NP_216660 or NP_215679 or YP_177665 or NP_216535 or NP_216808 or NP_218440 or NP_217818 or NP_217097 or NP_216493 or NP_217911 or NP_218265 or YP_177938 or NP_217226 or NP_215599 or NP_215662 or NP_215938 or NP_215955 or NP_218041 | -
MMTSAO__cytop: coa c+nad c+mmtsa c→co2 c+nadh c+ppcoa c | mmtsa c (S)-Methylmalonate semialdehyde + nad c Nicotinamide adenine dinucleotide + coa c Coenzyme A → nadh c Nicotinamide adenine dinucleotide - reduced + co2 c CO2 CO2 + ppcoa c Propanoyl-CoA | cytosol | 1.2.1.27 | NP_217224 or NP_217947 or YP_177979 or NP_217554 or NP_218275 or NP_217896 or YP_177667 or NP_216897 or NP_216437 | -
HPA3MO__cytop: h c+nadh c+o2 c+4hphac c→h2o c+nad c+34dhpha c | 4hphac c 4-Hydroxyphenylacetate + h c H+ + nadh c Nicotinamide adenine dinucleotide - reduced + o2 c O2 O2 → nad c Nicotinamide adenine dinucleotide + 34dhpha c 3-4-Dihydroxyphenylacetate + h2o c H2O H2O | cytosol | 1.14.14.9 | NP_216384 | -
FLAVO2__cytop: h c+h2o c+nadh c+o2 c+hh3phac c⇌nad c+34dhpha c | h c H+ + nadh c Nicotinamide adenine dinucleotide - reduced + h2o c H2O H2O + o2 c O2 O2 + hh3phac c 3-hydroxyphenylacetate ⇌ nad c Nicotinamide adenine dinucleotide + 34dhpha c 3-4-Dihydroxyphenylacetate | cytosol | - | NP_216384 | -
FLAVO3__cytop: 2hyoxplac c⇌34dhpha c | 2hyoxplac c 2-Hydroxyphenylacetate ⇌ 34dhpha c 3-4-Dihydroxyphenylacetate | cytosol | - | NP_214963 or NP_214962 or NP_217841 or NP_216321 or NP_215594 or NP_216245 or NP_216951 | -
IMACTD__cytop: h2o c+nad c+im4act c→2.0h c+nadh c+im4ac c | nad c Nicotinamide adenine dinucleotide + h2o c H2O H2O + im4act c Imidazole-4-acetaldehyde → 2 h c H+ + nadh c Nicotinamide adenine dinucleotide - reduced + im4ac c Imidazole-4-acetate | cytosol | 1.2.1.3 | NP_217224 or NP_217947 or YP_177979 or NP_214709 or NP_217554 or NP_218275 or NP_217896 or NP_216897 or NP_216437 | -
GLYCLTDx__cytop: glx c+h c+nadh c→glyclt c+nad c | h c H+ + nadh c Nicotinamide adenine dinucleotide - reduced + glx c Glyoxylate → nad c Nicotinamide adenine dinucleotide + glyclt c Glycolate C2H3O3 | cytosol | 1.1.1.79, 1.1.1.29, 1.1.1.26 | NP_216922 | -
GLYCTO2__cytop: glyclt c+q8 c→glx c+q8h2 c | glyclt c Glycolate C2H3O3 + q8 c Ubiquinone-8 → q8h2 c Ubiquinol-8 + glx c Glyoxylate | cytosol | - | - | -
MALS__cytop: accoa c+glx c+h2o c→coa c+h c+mal L c | accoa c Acetyl-CoA + glx c Glyoxylate + h2o c H2O H2O → h c H+ + mal L c L-Malate + coa c Coenzyme A | cytosol | 2.3.3.9 | NP_216968 | -
PENDECACID__cytop: atp c+7.0coa c+6.0fad c+6.0nad c+pendecacid c→6.0accoa c+amp c+6.0fadh2 c+6.0nadh c+ppcoa c+ppi c | 6 fad c Flavin adenine dinucleotide oxidized + 6 nad c Nicotinamide adenine dinucleotide + atp c ATP C10H12N5O13P3 + pendecacid c Pentadecanoic acid + 7 coa c Coenzyme A → amp c AMP C10H12N5O7P + 6 accoa c Acetyl-CoA + 6 nadh c Nicotinamide adenine dinucleotide - reduced + ppi c Diphosphate + 6 fadh2 c Flavin adenine dinucleotide reduced + ppcoa c Propanoyl-CoA | cytosol | - | YP_177661 or NP_217669 or NP_214568 or NP_214701 or NP_217268 or NP_215390 or YP_177808 or NP_214766 or YP_177800 or NP_218132 or NP_216598 or NP_215874 or NP_216190 or NP_216855 or (YP_177661 and NP_214701 and NP_217268 and NP_215390 and YP_177800 and NP_215874 and NP_216855 and NP_215200 and YP_009030035 and YP_177985 and NP_215087 and NP_216726 and NP_216561 and NP_217983 and NP_217949 and YP_007412423 and NP_218010 and NP_214930 and NP_217736 and NP_217416 and NP_215197 and NP_217737 and NP_215384 and NP_214607 and NP_215630 and NP_216736 and YP_177941 and NP_218141 and YP_177758 and NP_216527) or (NP_214701 and NP_214607 and YP_177941 and YP_178004 and NP_216115 and NP_215390 and NP_217983 and NP_218010) or NP_215530 or NP_214941 or YP_009030035 or NP_217578 or NP_216726 or (NP_216962 and NP_217669 and NP_217268 and NP_216808 and YP_177808 and NP_214766 and NP_218132 and NP_215874 and YP_177938 and NP_216855 and NP_215662 and NP_214941 and YP_009030035 and NP_217578 and NP_216726 and NP_216660 and NP_216535 and NP_218440 and NP_217097 and NP_217416 and NP_215210 and NP_217737 and NP_218265 and NP_218230 and YP_177950 and NP_217226 and NP_215630 and NP_215599 and NP_215938 and NP_215955 and NP_218041) or NP_217983 or YP_007412423 or NP_218010 or NP_217736 or NP_217416 or NP_215197 or NP_215210 or NP_217737 or NP_218230 or YP_177950 or NP_214607 or NP_215630 or YP_177941 or NP_218315 or YP_178004 or NP_216115 or YP_177758 or NP_216527 | -
CS__cytop: accoa c+h2o c+oaa c→cit c+coa c+h c | accoa c Acetyl-CoA + oaa c Oxaloacetate + h2o c H2O H2O → h c H+ + cit c Citrate + coa c Coenzyme A | cytosol | 2.3.3.3, 2.3.3.1, 2.3.3.16 | NP_217821 or NP_215801 or NP_214625 | -
ACONT__cytop: cit c⇌icit c | cit c Citrate ⇌ icit c Isocitrate | cytosol | 4.2.1.3 | NP_216135 | -
ICDHyr__cytop: icit c+nadp c⇌akg c+co2 c+nadph c | icit c Isocitrate + nadp c Nicotinamide adenine dinucleotide phosphate ⇌ akg c 2-Oxoglutarate + nadph c Nicotinamide adenine dinucleotide phosphate - reduced + co2 c CO2 CO2 | cytosol | 1.1.1.42 | NP_214871 | -
2S6HCCi__cytop: akg c+h c+ichor c→2shchc c+co2 c+pyr c | akg c 2-Oxoglutarate + h c H+ + ichor c Isochorismate → co2 c CO2 CO2 + 2shchc c 2-Succinyl-6-hydroxy-2,4-cyclohexadiene-1-carboxylate + pyr c Pyruvate | cytosol | 4.1.1.71, 4.2.99.20, 2.2.1.9, 2.5.1.64 | - | -
SUCBZS__cytop: 2shchc c→h2o c+sucbz c | 2shchc c 2-Succinyl-6-hydroxy-2,4-cyclohexadiene-1-carboxylate → sucbz c O-Succinylbenzoate + h2o c H2O H2O | cytosol | 4.2.1.113 | - | -
SUCBZL__cytop: atp c+coa c+sucbz c→amp c+ppi c+sbzcoa c | sucbz c O-Succinylbenzoate + atp c ATP C10H12N5O13P3 + coa c Coenzyme A → amp c AMP C10H12N5O7P + sbzcoa c O-Succinylbenzoyl-CoA + ppi c Diphosphate | cytosol | 6.2.1.26 | NP_215958 or NP_215277 or NP_218150 | -
PPK2__cytop: atp c+ppi c⇌adp c+pppi c | ppi c Diphosphate + atp c ATP C10H12N5O13P3 ⇌ adp c ADP C10H12N5O10P2 + pppi c Inorganic triphosphate | cytosol | - | NP_218253 | -
CBLAT__cytop: atp c+cbl1 c+h c⇌adocbl c+pppi c | h c H+ + cbl1 c Cob(I)alamin + atp c ATP C10H12N5O13P3 ⇌ adocbl c Adenosylcobalamin + pppi c Inorganic triphosphate | cytosol | 2.5.1.17 | NP_216412 or NP_214864 | -
PPK__cytop: atp c+pi c⇌adp c+ppi c | pi c Phosphate + atp c ATP C10H12N5O13P3 ⇌ adp c ADP C10H12N5O10P2 + ppi c Diphosphate | cytosol | - | NP_218253 | -
DHNCOAS__cytop: h c+sbzcoa c→14dhncoa c+h2o c | sbzcoa c O-Succinylbenzoyl-CoA + h c H+ → h2o c H2O H2O + 14dhncoa c 1,4-dihydroxy-2-napthoyl-CoA | cytosol | - | NP_215384 or NP_214701 or NP_214607 or YP_177941 or NP_216115 or NP_215390 or YP_177758 or NP_217983 or NP_218010 or YP_177800 or NP_215197 | -
NPHS__cytop: sbzcoa c→coa c+dhna c | sbzcoa c O-Succinylbenzoyl-CoA → dhna c 1,4-Dihydroxy-2-naphthoate + coa c Coenzyme A | cytosol | 4.1.3.36 | NP_215384 or NP_214701 or NP_214607 or YP_177941 or NP_216115 or NP_215390 or YP_177758 or NP_217983 or NP_218010 or YP_177800 or NP_215197 | -
MMSAD3__cytop: coa c+msa c+nad c→accoa c+co2 c+nadh c | nad c Nicotinamide adenine dinucleotide + msa c Malonate semialdehyde + coa c Coenzyme A → accoa c Acetyl-CoA + nadh c Nicotinamide adenine dinucleotide - reduced + co2 c CO2 CO2 | cytosol | 1.2.1.27, 1.2.1.18 | NP_217224 or NP_217947 or YP_177979 or NP_217554 or NP_218275 or NP_217896 or YP_177667 or NP_216897 or NP_216437 | -
ACACT1r__cytop: 2.0accoa c⇌aacoa c+coa c | 2 accoa c Acetyl-CoA ⇌ aacoa c Acetoacetyl-CoA + coa c Coenzyme A | cytosol | 2.3.1.9 | NP_215200 or NP_216736 or NP_218141 or YP_177985 or NP_214930 or NP_215087 | -
OCOAT1__cytop: acac c+succoa c⇌aacoa c+succ c | succoa c Succinyl-CoA + acac c Acetoacetate ⇌ succ c Succinate + aacoa c Acetoacetyl-CoA | cytosol | 2.8.3.5 | NP_217724 and NP_215883 | -
HACD1__cytop: aacoa c+h c+nadh c⇌3hbcoa c+nad c | h c H+ + nadh c Nicotinamide adenine dinucleotide - reduced + aacoa c Acetoacetyl-CoA ⇌ 3hbcoa c (S)-3-Hydroxybutanoyl-CoA + nad c Nicotinamide adenine dinucleotide | cytosol | 1.1.1.35 | NP_216962 or NP_216660 or NP_216535 or NP_216808 or NP_218440 or NP_217097 or NP_218265 or YP_177938 or NP_217226 or NP_215599 or NP_215662 or YP_178004 or NP_215938 or NP_215955 or NP_218041 | -
ECOAH1__cytop: 3hbcoa c⇌b2coa c+h2o c | 3hbcoa c (S)-3-Hydroxybutanoyl-CoA ⇌ b2coa c Crotonoyl-CoA + h2o c H2O H2O | cytosol | 4.2.1.150, 4.2.1.17, 4.2.1.55 | YP_178004 | -
GCDH__cytop: glutcoa c⇌b2coa c+co2 c | glutcoa c Glutaryl-CoA mitochondria ⇌ b2coa c Crotonoyl-CoA + co2 c CO2 CO2 | cytosol | - | NP_217737 or NP_216726 or NP_216561 or NP_216855 or NP_215630 or NP_217268 or YP_009030035 or NP_215874 or NP_217416 | -
HBCHLR__cytop: 3hbcoa R c⇌b2coa c+h2o c | 3hbcoa R c (R)-3-Hydroxybutyryl-CoA ⇌ b2coa c Crotonoyl-CoA + h2o c H2O H2O | cytosol | 4.2.1.55 | NP_215011 or NP_217017 or NP_217571 or YP_177814 or YP_177994 or NP_217740 | -
HBCE__cytop: 3hbcoa c⇌3hbcoa R c | 3hbcoa c (S)-3-Hydroxybutanoyl-CoA ⇌ 3hbcoa R c (R)-3-Hydroxybutyryl-CoA | cytosol | - | YP_178004 | -
HACD1i__cytop: 3hbcoa c+nad c→aacoa c+h c+nadh c | 3hbcoa c (S)-3-Hydroxybutanoyl-CoA + nad c Nicotinamide adenine dinucleotide → h c H+ + nadh c Nicotinamide adenine dinucleotide - reduced + aacoa c Acetoacetyl-CoA | cytosol | 1.1.1.35 | YP_178004 | -
HACD5__cytop: 3oddcoa c+h c+nadh c⇌3hddcoa c+nad c | h c H+ + nadh c Nicotinamide adenine dinucleotide - reduced + 3oddcoa c 3-Oxododecanoyl-CoA ⇌ 3hddcoa c (S)-3-Hydroxydodecanoyl-CoA + nad c Nicotinamide adenine dinucleotide | cytosol | 1.1.1.211, 1.1.1.35 | YP_178004 | -
HACD5i__cytop: 3hddcoa c+nad c→3oddcoa c+h c+nadh c | 3hddcoa c (S)-3-Hydroxydodecanoyl-CoA + nad c Nicotinamide adenine dinucleotide → h c H+ + nadh c Nicotinamide adenine dinucleotide - reduced + 3oddcoa c 3-Oxododecanoyl-CoA | cytosol | 1.1.1.211, 1.1.1.35 | YP_178004 | -
ACACT5r__cytop: accoa c+dcacoa c⇌3oddcoa c+coa c | accoa c Acetyl-CoA + dcacoa c Decanoyl-CoA (n-C10:0CoA) ⇌ 3oddcoa c 3-Oxododecanoyl-CoA + coa c Coenzyme A | cytosol | 2.3.1.9 | NP_215200 or NP_216736 or NP_218141 or YP_177985 or NP_214930 or NP_215087 | -
AKGDb__cytop: coa c+sdhlam c→succoa c+dhlam c | coa c Coenzyme A + sdhlam_c_S Succinyldihydrolipoamide C12H20NO4S2 → dhlam_c_Dihydrolipoamide C8H17NOS2 + succoa c Succinyl-CoA | cytosol | 2.3.1.61 | NP_217265 | -
GLCOASYNT__cytop: coa c+S gtrdhdlp c⇌dhlam c+glutcoa c | S gtrdhdlp c S-Glutaryldihydrolipoamide + coa c Coenzyme A ⇌ dhlam_c_Dihydrolipoamide C8H17NOS2 + glutcoa c Glutaryl-CoA mitochondria | cytosol | 2.3.1.61 | NP_217265 | -
PDHbr__cytop: coa c+adhlam c⇌accoa c+dhlam c | adhlam c S-Acetyldihydrolipoamide + coa c Coenzyme A ⇌ accoa c Acetyl-CoA + dhlam_c_Dihydrolipoamide C8H17NOS2 | cytosol | 2.3.1.12, 2.3.1.168 | YP_177987 | -
ACACT6r__cytop: accoa c+ddcacoa c⇌3otdcoa c+coa c | accoa c Acetyl-CoA + ddcacoa c Dodecanoyl-CoA (n-C12:0CoA) ⇌ 3otdcoa c 3-Oxotetradecanoyl-CoA + coa c Coenzyme A | cytosol | 2.3.1.9, 2.3.1.16 | NP_215200 or NP_216736 or NP_218141 or YP_177985 or NP_214930 or NP_215087 | -
HACD6__cytop: 3otdcoa c+h c+nadh c⇌3htdcoa c+nad c | h c H+ + nadh c Nicotinamide adenine dinucleotide - reduced + 3otdcoa c 3-Oxotetradecanoyl-CoA ⇌ nad c Nicotinamide adenine dinucleotide + 3htdcoa c (S)-3-Hydroxytetradecanoyl-CoA | cytosol | 1.1.1.211, 1.1.1.35 | YP_178004 | -
HACD6i__cytop: 3htdcoa c+nad c→3otdcoa c+h c+nadh c | nad c Nicotinamide adenine dinucleotide + 3htdcoa c (S)-3-Hydroxytetradecanoyl-CoA → h c H+ + nadh c Nicotinamide adenine dinucleotide - reduced + 3otdcoa c 3-Oxotetradecanoyl-CoA | cytosol | 1.1.1.211, 1.1.1.35 | YP_178004 | -
HACD2__cytop: 3ohcoa c+h c+nadh c⇌3hhcoa c+nad c | h c H+ + nadh c Nicotinamide adenine dinucleotide - reduced + 3ohcoa c 3-Oxohexanoyl-CoA ⇌ 3hhcoa c (S)-3-Hydroxyhexanoyl-CoA + nad c Nicotinamide adenine dinucleotide | cytosol | 1.1.1.211, 1.1.1.35 | YP_178004 | -
HACD2i__cytop: 3hhcoa c+nad c→3ohcoa c+h c+nadh c | 3hhcoa c (S)-3-Hydroxyhexanoyl-CoA + nad c Nicotinamide adenine dinucleotide → h c H+ + nadh c Nicotinamide adenine dinucleotide - reduced + 3ohcoa c 3-Oxohexanoyl-CoA | cytosol | 1.1.1.211, 1.1.1.35 | YP_178004 | -
ACACT2r__cytop: accoa c+btcoa c⇌3ohcoa c+coa c | accoa c Acetyl-CoA + btcoa c Butanoyl-CoA ⇌ 3ohcoa c 3-Oxohexanoyl-CoA + coa c Coenzyme A | cytosol | 2.3.1.9, 2.3.1.16 | NP_215200 or NP_216736 or NP_218141 or YP_177985 or NP_214930 or NP_215087 | -
OCTEDECACID__cytop: atp c+9.0coa c+8.0fad c+8.0nad c+octedecacid c→9.0accoa c+amp c+8.0fadh2 c+8.0nadh c+ppi c | 8 fad c Flavin adenine dinucleotide oxidized + 8 nad c Nicotinamide adenine dinucleotide + atp c ATP C10H12N5O13P3 + 9 coa c Coenzyme A + octedecacid c Octadecenoic acid → amp c AMP C10H12N5O7P + 9 accoa c Acetyl-CoA + 8 nadh c Nicotinamide adenine dinucleotide - reduced + ppi c Diphosphate + 8 fadh2 c Flavin adenine dinucleotide reduced | cytosol | - | YP_177661 or NP_217669 or NP_214568 or NP_214701 or NP_217268 or NP_215390 or YP_177808 or NP_214766 or YP_177800 or NP_218132 or NP_216598 or NP_215874 or NP_216190 or NP_216855 or (YP_177661 and NP_214701 and NP_217268 and NP_215390 and YP_177800 and NP_215874 and NP_216855 and NP_215200 and YP_009030035 and YP_177985 and NP_215087 and NP_216726 and NP_216561 and NP_217983 and NP_217949 and YP_007412423 and NP_218010 and NP_214930 and NP_217736 and NP_217416 and NP_215197 and NP_217737 and NP_215384 and NP_214607 and NP_215630 and NP_216736 and YP_177941 and NP_218141 and YP_177758 and NP_216527) or (NP_214701 and NP_214607 and YP_177941 and YP_178004 and NP_216115 and NP_215390 and NP_217983 and NP_218010) or NP_215530 or NP_214941 or YP_009030035 or NP_217578 or NP_216726 or (NP_216962 and NP_217669 and NP_217268 and NP_216808 and YP_177808 and NP_214766 and NP_218132 and NP_215874 and YP_177938 and NP_216855 and NP_215662 and NP_214941 and YP_009030035 and NP_217578 and NP_216726 and NP_216660 and NP_216535 and NP_218440 and NP_217097 and NP_217416 and NP_215210 and NP_217737 and NP_218265 and NP_218230 and YP_177950 and NP_217226 and NP_215630 and NP_215599 and NP_215938 and NP_215955 and NP_218041) or NP_217983 or YP_007412423 or NP_218010 or NP_217736 or NP_217416 or NP_215197 or NP_215210 or NP_217737 or NP_218230 or YP_177950 or NP_214607 or NP_215630 or YP_177941 or NP_218315 or YP_178004 or NP_216115 or YP_177758 or NP_216527 | -
ACCOAC__cytop: accoa c+atp c+hco3 c→adp c+h c+malcoa c+pi c | accoa c Acetyl-CoA + atp c ATP C10H12N5O13P3 + hco3 c Bicarbonate → pi c Phosphate + adp c ADP C10H12N5O10P2 + h c H+ + malcoa c Malonyl CoA C24H33N7O19P3S | cytosol | 6.4.1.2 | - | -
IGPS__cytop: 2cpr5p c+h c→3ig3p c+co2 c+h2o c | 2cpr5p c 1-(2-Carboxyphenylamino)-1-deoxy-D-ribulose 5-phosphate + h c H+ → co2 c CO2 CO2 + 3ig3p c C'-(3-Indolyl)-glycerol 3-phosphate + h2o c H2O H2O | cytosol | 4.1.1.48 | NP_216553 | -
TRPS3__cytop: 3ig3p c→g3p c+indole c | 3ig3p c C'-(3-Indolyl)-glycerol 3-phosphate → g3p c Glyceraldehyde 3-phosphate + indole c Indole | cytosol | 4.1.2.8, 4.2.1.20 | NP_216762 or (NP_214915 and NP_216762) | -
TKT1__cytop: r5p c+xu5p D c⇌g3p c+s7p c | r5p c Alpha-D-Ribose 5-phosphate + xu5p D c D-Xylulose 5-phosphate ⇌ g3p c Glyceraldehyde 3-phosphate + s7p c Sedoheptulose 7-phosphate | cytosol | 2.2.1.1 | NP_215129 | -
DXPS__cytop: g3p c+h c+pyr c→co2 c+dxyl5p c | h c H+ + g3p c Glyceraldehyde 3-phosphate + pyr c Pyruvate → co2 c CO2 CO2 + dxyl5p c 1-deoxy-D-xylulose 5-phosphate | cytosol | 2.2.1.7 | NP_216874 or NP_217623 | -
DXPRIi__cytop: dxyl5p c+h c+nadph c→2me4p c+nadp c | h c H+ + nadph c Nicotinamide adenine dinucleotide phosphate - reduced + dxyl5p c 1-deoxy-D-xylulose 5-phosphate → 2me4p c 2-C-methyl-D-erythritol 4-phosphate + nadp c Nicotinamide adenine dinucleotide phosphate | cytosol | 1.1.1.267 | NP_216633 | -
MEPCT__cytop: 2me4p c+ctp c+h c→4c2me c+ppi c | 2me4p c 2-C-methyl-D-erythritol 4-phosphate + h c H+ + ctp c CTP C9H12N3O14P3 → 4c2me c 4-(cytidine 5'-diphospho)-2-C-methyl-D-erythritol + ppi c Diphosphate | cytosol | 2.7.7.60 | NP_218416 | -
CDPMEK__cytop: 4c2me c+atp c→2p4c2me c+adp c+h c | 4c2me c 4-(cytidine 5'-diphospho)-2-C-methyl-D-erythritol + atp c ATP C10H12N5O13P3 → adp c ADP C10H12N5O10P2 + h c H+ + 2p4c2me c 2-phospho-4-(cytidine 5'-diphospho)-2-C-methyl-D-erythritol | cytosol | 2.7.1.148 | - | -
MECDPS__cytop: 2p4c2me c→2mecdp c+cmp c | 2p4c2me c 2-phospho-4-(cytidine 5'-diphospho)-2-C-methyl-D-erythritol → cmp c CMP C9H12N3O8P + 2mecdp c 2-C-methyl-D-erythritol 2,4-cyclodiphosphate | cytosol | 4.6.1.12 | NP_215689 | -
MECDPDH2__cytop: 2mecdp c+nadh c→h2mb4p c+h2o c+nad c | nadh c Nicotinamide adenine dinucleotide - reduced + 2mecdp c 2-C-methyl-D-erythritol 2,4-cyclodiphosphate → nad c Nicotinamide adenine dinucleotide + h2mb4p c 1-hydroxy-2-methyl-2-(E)-butenyl 4-diphosphate + h2o c H2O H2O | cytosol | - | NP_217317 | -
IPDPS__cytop: h c+h2mb4p c+nadh c→h2o c+ipdp c+nad c | h c H+ + nadh c Nicotinamide adenine dinucleotide - reduced + h2mb4p c 1-hydroxy-2-methyl-2-(E)-butenyl 4-diphosphate → nad c Nicotinamide adenine dinucleotide + ipdp c Isopentenyl diphosphate + h2o c H2O H2O | cytosol | 1.17.1.2 | NP_217373 or YP_177773 | -
DEDOLDPS__cytop: 7.0ipdp c+ttc ggdp c→7.0ppi c+dedoldp c | ttc ggdp c Trans,trans,cis-Geranylgeranyl diphosphate + 7 ipdp c Isopentenyl diphosphate → dedoldp c Dehydrodolichol diphosphate + 7 ppi c Diphosphate | cytosol | - | - | -
DEDOLDPSAT__cytop: 2.0nadh c+dedoldp c→2.0nad c+doldp c | 2 nadh c Nicotinamide adenine dinucleotide - reduced + dedoldp c Dehydrodolichol diphosphate → 2 nad c Nicotinamide adenine dinucleotide + doldp c Dolichyl diphosphate | cytosol | - | - | -
OPHHX3__cytop: 2oph c+2.0atp c+3.0h2o c+nad c→2ohph c+2.0adp c+3.0h c+nadh c+2.0pi c | nad c Nicotinamide adenine dinucleotide + 2oph c 2-Octaprenylphenol + 2 atp c ATP C10H12N5O13P3 + 3 h2o c H2O H2O → 2 pi c Phosphate + 2 adp c ADP C10H12N5O10P2 + 3 h c H+ + nadh c Nicotinamide adenine dinucleotide - reduced + 2ohph c 2-Octaprenyl-6-hydroxyphenol | cytosol | - | - | -
PYROX__cytop: h c+nadh c+o2 c+ura c→nad c+uracp c | h c H+ + nadh c Nicotinamide adenine dinucleotide - reduced + ura c Uracil + o2 c O2 O2 → nad c Nicotinamide adenine dinucleotide + uracp c Ureidoacrylate peracid | cytosol | - | - | -
ALDD2x__cytop: acald c+h2o c+nad c→ac c+2.0h c+nadh c | acald c Acetaldehyde + nad c Nicotinamide adenine dinucleotide + h2o c H2O H2O → ac c Acetate + 2 h c H+ + nadh c Nicotinamide adenine dinucleotide - reduced | cytosol | 1.2.1.5, 1.2.1.3 | NP_217224 or NP_217947 or YP_177979 or NP_214709 or NP_217554 or NP_218275 or NP_217896 or NP_216897 or NP_216437 | -
ASPA1__cytop: akg c+Lcyst c⇌ac c+glu L c | akg c 2-Oxoglutarate + Lcyst c L-Cysteate ⇌ ac c Acetate + glu L c L-Glutamate | cytosol | - | NP_215795 or NP_217501 or NP_216547 or NP_217059 | -
ACS__cytop: ac c+atp c+coa c→accoa c+amp c+ppi c | ac c Acetate + atp c ATP C10H12N5O13P3 + coa c Coenzyme A → amp c AMP C10H12N5O7P + accoa c Acetyl-CoA + ppi c Diphosphate | cytosol | 6.2.1.1 | NP_215958 or NP_216776 or NP_216373 or NP_217565 or NP_214521 or NP_217791 or NP_218352 or NP_214546 or NP_216312 or NP_216580 or NP_215259 or NP_214592 or NP_215277 or NP_216662 or NP_218150 | -
ACGS__cytop: accoa c+glu L c→acglu c+coa c+h c | accoa c Acetyl-CoA + glu L c L-Glutamate → acglu c N-Acetyl-L-glutamate + h c H+ + coa c Coenzyme A | cytosol | 2.3.1.1 | NP_217751 | -
ACGK__cytop: acglu c+atp c→acg5p c+adp c | acglu c N-Acetyl-L-glutamate + atp c ATP C10H12N5O13P3 → adp c ADP C10H12N5O10P2 + acg5p c N-Acetyl-L-glutamyl 5-phosphate | cytosol | 2.7.2.8 | YP_177746 | -
AGPR__cytop: acg5sa c+nadp c+pi c⇌acg5p c+h c+nadph c | pi c Phosphate + nadp c Nicotinamide adenine dinucleotide phosphate + acg5sa c N-Acetyl-L-glutamate 5-semialdehyde ⇌ acg5p c N-Acetyl-L-glutamyl 5-phosphate + h c H+ + nadph c Nicotinamide adenine dinucleotide phosphate - reduced | cytosol | 1.2.1.38 | NP_217119 | -
SADT__cytop: atp c+h c+so4 c→aps c+ppi c | h c H+ + so4 c Sulfate + atp c ATP C10H12N5O13P3 → aps c Adenosine 5'-phosphosulfate + ppi c Diphosphate | cytosol | 2.7.7.4 | - | -
DHDPRx_r__cytop: 23dhdp c+h c+nadh c→nad c+thdp c | 23dhdp c 2,3-Dihydrodipicolinate + h c H+ + nadh c Nicotinamide adenine dinucleotide - reduced → thdp c 2,3,4,5-Tetrahydrodipicolinate + nad c Nicotinamide adenine dinucleotide | cytosol | 1.3.1.26 | YP_177868 | -
PDX5PO2__cytop: nad c+pdx5p c→h c+nadh c+pydx5p c | nad c Nicotinamide adenine dinucleotide + pdx5p c Pyridoxine 5'-phosphate → pydx5p c Pyridoxal 5'-phosphate + h c H+ + nadh c Nicotinamide adenine dinucleotide - reduced | cytosol | - | - | -
3OAR40__cytop: actACP c+h c+nadph c⇌3haACP c+nadp c | actACP c Acetoacetyl-ACP + h c H+ + nadph c Nicotinamide adenine dinucleotide phosphate - reduced ⇌ nadp c Nicotinamide adenine dinucleotide phosphate + 3haACP c (3R)-3-Hydroxyacyl-[acyl-carrier protein] | cytosol | 1.1.1.100 | NP_216241 or NP_216962 or NP_216660 or NP_215679 or YP_177665 or NP_216535 or NP_216808 or NP_218440 or NP_217818 or NP_217097 or NP_218265 or YP_177938 or NP_217226 or NP_215599 or NP_215662 or NP_215938 or NP_215455 or NP_215955 or NP_218041 | -